Sphingoglycolipid metabolism in Saccharomyces cerevisiae S288C
Subsystem of Model Exported from COBRA Toolbox (hongzhonglu/yeast_GEM_multi_omics_analysis), a genome-scale metabolic model of Saccharomyces cerevisiae S288C. It holds 4 reactions and 2 genes.

1. IPC synthase (PI (1-16:1, 2-18:1) ceramide-1 (C24)) (r_3433)
   ceramide-1 (C24) + 1-phosphatidyl-1D-myo-inositol (1-16:1, 2-18:1) -> inositol-P-ceramide A (C24) + diglyceride (1-16:1, 2-18:1)  (cytoplasm)
   Genes: KEI1 and AUR1

2. IPC synthase (PI (1-18:1, 2-18:1) ceramide-1 (C24)) (r_3435)
   ceramide-1 (C24) + 1-phosphatidyl-1D-myo-inositol (1-18:1, 2-18:1) -> inositol-P-ceramide A (C24) + diglyceride (1-18:1, 2-18:1)  (cytoplasm)
   Genes: KEI1 and AUR1

3. IPC synthase (PI (1-16:0, 2-16:1) ceramide-1 (C26)) (r_3436)
   ceramide-1 (C26) + 1-phosphatidyl-1D-myo-inositol (1-16:0, 2-16:1) -> inositol-P-ceramide A (C26) + diglyceride (1-16:0, 2-16:1)  (cytoplasm)
   Genes: KEI1 and AUR1

4. IPC synthase (PI (1-18:0, 2-16:1) ceramide-3 (C26)) (r_3486)
   ceramide-3 (C26) + 1-phosphatidyl-1D-myo-inositol (1-18:0, 2-16:1) -> inositol-P-ceramide C (C26) + diglyceride (1-18:0, 2-16:1)  (cytoplasm)
   Genes: KEI1 and AUR1